Purine catabolism in Enterococcus faecalis CH116
Subsystem of AGORA2 Enterococcus faecalis CH116, a genome-scale metabolic model of Enterococcus faecalis CH116, version 2.01. It holds 11 reactions and 11 genes.

reaction | equation | compartment | EC | gene rule | PMID
5AIZCDC: 5aizc decarboxylase | 5-amino-1-(5-phospho-D-ribosyl)imidazole-4-carboxylate + H+ → 5-amino-1-(5-phospho-D-ribosyl)imidazole + CO2 | cytosol | 4.1.1.21 | (UMC_RS12430 and (UMC_RS12425 or UMC_RS14335)) or (UMC_RS14335 or UMC_RS12425) or UMC_RS12430 | -
ADA: Adenosine Deaminase | Adenosine + H2O + H+ → Inosine + Ammonium | cytosol | 3.5.4.4 | UMC_RS04700 | -
PUNP5: Purine-Nucleoside Phosphorylase (Inosine) | Inosine + phosphate ⇌ Hypoxanthine + alpha-D-Ribose 1-phosphate | cytosol | 2.4.2.1, 2.4.2.15 | UMC_RS04765 or UMC_RS04760 | -
PUNP6: Purine-Nucleoside Phosphorylase (Deoxyinosine) | Deoxyinosine + phosphate ⇌ 2-Deoxy-D-ribose 1-phosphate + Hypoxanthine | cytosol | 2.4.2.1, 2.4.2.4 | UMC_RS04765 or UMC_RS04760 | -
PUNP2: Purine-Nucleoside Phosphorylase (Deoxyadenosine) | 2-deoxyadenosine + phosphate ⇌ 2-Deoxy-D-ribose 1-phosphate + Adenine | cytosol | 2.4.2.1 | UMC_RS04765 or UMC_RS04760 | -
PUNP4: Purine-Nucleoside Phosphorylase (Deoxyguanosine) | Deoxyguanosine + phosphate ⇌ 2-Deoxy-D-ribose 1-phosphate + Guanine | cytosol | 2.4.2.1, 2.4.2.4 | UMC_RS04760 or UMC_RS04765 | -
PUNP3: Purine-Nucleoside Phosphorylase (Guanosine) | Guanosine + phosphate ⇌ Guanine + alpha-D-Ribose 1-phosphate | cytosol | 2.4.2.1, 2.4.2.15 | UMC_RS04760 or UMC_RS04765 | -
ALLTN: allantoinase | Allantoin + H2O → allantoate + H+ | cytosol | 3.5.2.5 | UMC_RS18220 | -
NTD11: 5-Nucleotidase (IMP) | H2O + IMP → Inosine + phosphate | cytosol | 3.1.3.5, 3.1.3.99 | UMC_RS04300 | -
XPPT: xanthine phosphoribosyltransferase | 5-Phospho-alpha-D-ribose 1-diphosphate + Xanthine → Diphosphate + Xanthosine 5-phosphate | cytosol | 2.4.2.22, 2.4.2.8 | UMC_RS05125 or UMC_RS14350 | -
r0502: Xanthine:NAD+ Oxidoreductase | H2O + NAD+ + Xanthine → H+ + NADH + Urate | cytosol | 1.17.1.4 | UMC_RS15335 and unknown gene and UMC_RS15335 | -

Genes: UMC_RS12430, UMC_RS12425, UMC_RS14335, UMC_RS04700, UMC_RS18220, UMC_RS04300, UMC_RS04765, UMC_RS04760, UMC_RS05125, UMC_RS14350, UMC_RS15335